Threonine and Lysine Metabolism in Marinospirillum alkaliphilum DSM 21637
Subsystem of EMBL GEMs Marinospirillum alkaliphilum DSM 21637, a genome-scale metabolic model of Marinospirillum alkaliphilum DSM 21637. It holds 13 reactions and 14 genes.
The model file names no subsystems; reactions are grouped by the subsystem or pathway that their identifiers have in BiGG, VMH, KEGG or MetaCyc, so a group may be only a fragment of its pathway.

1. Aspartate-semialdehyde dehydrogenase (ASAD), EC 1.2.1.11
   L-Aspartate 4-semialdehyde + NADP+ + Phosphate ⇌ 4-Phospho-L-aspartate + H+ + NADPH  (cytosol)
   Genes: WP_072325931.1

2. Aspartate kinase (ASPK), EC 2.7.2.4
   L-Aspartate + ATP ⇌ 4-Phospho-L-aspartate + ADP  (cytosol)
   Genes: WP_072326968.1

3. L-allo-threonine dehydrogenase (ATHRDHr), EC 1.1.1.381
   L-Allo-threonine + NADP+ ⇌ L-2-Amino-3-oxobutanoate + H+ + NADPH  (cytosol)
   Genes: WP_072325859.1

4. Dihydrodipicolinate synthase (DHDPS)
   L-Aspartate 4-semialdehyde + Pyruvate → 2,3-Dihydrodipicolinate + H+ + 2 H2O  (cytosol)
   Genes: WP_072325435.1

5. Dihydrodipicolinate reductase (NADPH) (DHDPRy), EC 1.3.1.26
   2,3-Dihydrodipicolinate + H+ + NADPH → NADP+ + 2,3,4,5-Tetrahydrodipicolinate  (cytosol)
   Genes: WP_072326462.1

6. Tetrahydrodipicolinate succinylase (THDPS), EC 2.3.1.117
   H2O + Succinyl-CoA + 2,3,4,5-Tetrahydrodipicolinate → CoA + N-Succinyl-2-L-amino-6-oxoheptanedioate  (cytosol)
   Genes: WP_072325226.1 or WP_072325488.1

7. Succinyldiaminopimelate transaminase (SDPTA), EC 2.6.1.17
   2-Oxoglutarate + N-Succinyl-LL-2,6-diaminoheptanedioate ⇌ L-Glutamate + N-Succinyl-2-L-amino-6-oxoheptanedioate  (cytosol)
   Genes: WP_072325486.1

8. Homoserine kinase (HSK), EC 2.7.1.39
   ATP + L-Homoserine → ADP + H+ + O-Phospho-L-homoserine  (cytosol)
   Genes: WP_072325203.1

9. Threonine synthase (THRS), EC 4.2.3.1
   H2O + O-Phospho-L-homoserine → Phosphate + L-Threonine  (cytosol)
   Genes: WP_072325364.1

10. Succinyl-diaminopimelate desuccinylase (SDPDS), EC 3.5.1.18
   H2O + N-Succinyl-LL-2,6-diaminoheptanedioate → LL-2,6-Diaminoheptanedioate + Succinate  (cytosol)
   Genes: WP_072325031.1

11. Diaminopimelate epimerase (DAPE), EC 5.1.1.7
   LL-2,6-Diaminoheptanedioate ⇌ Meso-2,6-Diaminoheptanedioate  (cytosol)
   Genes: WP_072326428.1

12. Diaminopimelate decarboxylase (DAPDC), EC 4.1.1.20
   Meso-2,6-Diaminoheptanedioate + H+ → CO2 + L-Lysine  (cytosol)
   Genes: WP_072326427.1

13. Lysine decarboxylase (LYSDC), EC 4.1.1.18
   H+ + L-Lysine → 1,5-Diaminopentane + CO2  (cytosol)
   Genes: WP_072324576.1

Genes: WP_072325931.1, WP_072326968.1, WP_072325859.1, WP_072326427.1, WP_072326428.1, WP_072326462.1, WP_072325435.1, WP_072325203.1, WP_072324576.1, WP_072325031.1, WP_072325486.1, WP_072325226.1, WP_072325488.1, WP_072325364.1